One subsystem of AGORA2 Salmonella enterica subsp enterica serovar Agona str 58 E 08, a genome-scale metabolic model of Salmonella enterica subsp enterica serovar Agona str 58 E 08, version 2.01: 6 reactions and 14 genes.

reaction | equation | compartment | EC | gene rule | PMID
Oxaloacetate Decarboxylase | H+ + Oxaloacetate -> CO2 + Pyruvate | cytosol | 1.1.1.38, 1.1.1.40, 4.1.1.-, 4.1.1.3 | SA58_RS11655 or SA58_RS10015 or SA58_RS19395 | -
Propanoate:CoA ligase (AMP-forming) irreversible | ATP + H+ + Propionate -> Propinol adenylate + Diphosphate | cytosol | - | WP_000083877.1 or SA58_RS25610 | -
Propinol Adenylate:Coa Ligase (AMP-Forming) Ec:6.2.1.17 Ec:6.2.1.1 | Propinol adenylate + CoA <-> AMP + H+ + Propanoyl-CoA | cytosol | 6.2.1.17 | WP_000083877.1 or SA58_RS25610 | -
ATP:(R)-Glycerate 3-Phosphotransferase Ec:2.7.1.31 | ATP + D-glycerate -> 3-Phospho-D-glycerate + ADP + H+ | cytosol | 2.7.1.31 | (WP_000706331.1 or SA58_RS10965 or SA58_RS16330 or WP_000706369.1 or WP_000706487.1 or SA58_RS07985) or (SA58_RS11880 or SA58_RS16055) | -
Isocitrate:NADP+ Oxidoreductase (Decarboxylating) Ec:1.1.1.42 | Isocitrate + NADP+ <-> oxalatosuccinate(3-) + H+ + NADPH | cytosol | 1.1.1.42 | SA58_RS21790 | -
Oxalosuccinate:NADP+ Oxidoreductase (Decarboxylating) Ec:1.1.1.42 | oxalatosuccinate(3-) + H+ -> 2-Oxoglutarate + CO2 | cytosol | 1.1.1.42 | SA58_RS21790 | -

Genes: SA58_RS11655, SA58_RS10015, SA58_RS19395, SA58_RS21790, WP_000083877.1, SA58_RS25610, WP_000706331.1, SA58_RS10965, SA58_RS16330, WP_000706369.1, WP_000706487.1, SA58_RS07985, SA58_RS11880, SA58_RS16055

Subsystem: Unassigned